One subsystem of output_orthofinder_from_IAI1 (PaulineGHG/aucomana), a genome-scale metabolic model of an organism or community that the file does not name: 12 reactions and 15 genes.

reaction | equation | compartment | EC | gene rule | PMID
propionate kinase/acetate kinase C, anaerobic | ATP + acetate ⇌ ADP + acetyl phosphate | cytosol | - | (SF2372) or (SF3155) or (SF1859) | -
putative fused malic enzyme oxidoreductase; putative phosphotransacetylase | phosphate + acetyl-CoA ⇌ acetyl phosphate + CoA | cytosol | - | (SF2505) or (SF2373) | -
L-serine deaminase II | L-serine → H2O + 2-aminoprop-2-enoate | cytosol | - | (SF3152) or (SF2811) or (SF1414) | -
xanthine dehydrogenase | hypoxanthine + H2O + NAD+ ⇌ 6,8-dihydroxypurine + NADH + H+ | cytosol | - | (SF2868) or (SF2869) | -
xanthine dehydrogenase | 6,8-dihydroxypurine + H2O + NAD+ → urate + NADH + H+ | cytosol | - | (SF2868) or (SF2869) | -
xanthine dehydrogenase | xanthine + H2O + NAD+ ⇌ urate + NADH + H+ | cytosol | - | (SF2868) or (SF2869) | -
xanthine dehydrogenase | purine + H2O + NAD+ → 8-hydroxypurine + NADH + H+ | cytosol | - | (SF2868) or (SF2869) | -
formate dehydrogenase-N, alpha subunit, nitrate-inducible | formate + NAD+ ⇌ CO2 + NADH | cytosol | - | (SF1751) or (SF3970) | -
formyltetrahydrofolate hydrolase | an N10-formyltetrahydrofolate + H2O → a tetrahydrofolate + formate + H+ | cytosol | - | SF1232 | -
serine hydroxymethyltransferase | L-serine + a tetrahydrofolate ⇌ a 5,10-methylenetetrahydrofolate + glycine + H2O | cytosol | - | SF2598 | -
bifunctional 5,10-methylene-tetrahydrofolate dehydrogenase and 5,10-methylene-tetrahydrofolate cyclohydrolase | a 5,10-methylenetetrahydrofolate + NADP+ ⇌ a 5,10-methenyltetrahydrofolate + NADPH | cytosol | - | SF0460 | -
bifunctional 5,10-methylene-tetrahydrofolate dehydrogenase and 5,10-methylene-tetrahydrofolate cyclohydrolase | a 5,10-methenyltetrahydrofolate + H2O ⇌ an N10-formyltetrahydrofolate + H+ | cytosol | - | SF0460 | -

Subsystem: purine nucleobases degradation II (anaerobic)